One subsystem of AGORA2 Escherichia coli DEC3E, a genome-scale metabolic model of Escherichia coli DEC3E, version 2.01: 184 reactions and 4 genes.

1. 1-hydroxy S-ibuprofen beta-glucuronidase
   1-hydroxy S-ibuprofen-glucuronide + H2O → 1-hydroxy S-ibuprofen + D-glucuronate + H+  (cytosol)
   Genes: 868147.3.2400_56.peg or 868147.3.2401_56.peg

2. 1-OH-midazolam-glucuronide beta-glucuronidase
   1-OH-midazolam-glucuronide + H2O → 1-OH-midazolam + D-glucuronate  (cytosol)
   Genes: 868147.3.2400_56.peg or 868147.3.2401_56.peg

3. 2-hydroxy-atorvastatin-acyl-glucuronide beta-glucuronidase
   2-hydroxy-atorvastatin-acyl-glucuronide + H2O → 2-hydroxy-atorvastatin-acid / ortho-hydroxy-atorvastatin acid + D-glucuronate + H+  (cytosol)
   Genes: 868147.3.2400_56.peg or 868147.3.2401_56.peg

4. 2-hydroxy-atorvastatin-lactone-glucuronide beta-glucuronidase
   2-hydroxy-atorvastatin-lactone-glucuronide + H2O → 2-hydroxy-atorvastatin-lactone / ortho-hydroxy-atorvastatin lactone + D-glucuronate  (cytosol)
   Genes: 868147.3.2400_56.peg or 868147.3.2401_56.peg

5. 2-hydroxy-S-ibuprofen beta-glucuronidase
   2-hydroxy S-ibuprofen-glucuronide + H2O → 2-hydroxy-S-ibuprofen + D-glucuronate + H+  (cytosol)
   Genes: 868147.3.2400_56.peg or 868147.3.2401_56.peg

6. 2-Hydroxy Carbamazepine Glucuronide beta-glucuronidase
   2-Hydroxy Carbamazepine Glucuronide + H2O → 2-Hydroxycarbamazepine + D-glucuronate  (cytosol)
   Genes: 868147.3.2400_56.peg or 868147.3.2401_56.peg

7. 2-Hydroxymetronidazole Glucuronide beta-glucuronidase
   2-Hydroxymetronidazole Glucuronide + H2O → 2-Hydroxymetronidazole + D-glucuronate  (cytosol)
   Genes: 868147.3.2400_56.peg or 868147.3.2401_56.peg

8. 3-hydroxy S-ibuprofen beta-glucuronidase
   3-hydroxy S-ibuprofen-glucuronide + H2O → 3-hydroxy S-ibuprofen + D-glucuronate + H+  (cytosol)
   Genes: 868147.3.2400_56.peg or 868147.3.2401_56.peg

9. 3-Hydroxy Carbamazepine Glucuronide beta-glucuronidase
   3-Hydroxy Carbamazepine Glucuronide + H2O → 3-Hydroxycarbamazepine + D-glucuronate  (cytosol)
   Genes: 868147.3.2400_56.peg or 868147.3.2401_56.peg

10. 3-Hydroxydesloratadine Glucuronide beta-glucuronidase
   3-Hydroxydesloratadine Glucuronide + H2O → 3-Hydroxydesloratadine + D-glucuronate  (cytosol)
   Genes: 868147.3.2400_56.peg or 868147.3.2401_56.peg

11. 3-Hydroxy N-Desethylamiodarone Glucuronide (3-Hydroxy_MDEA_Glc) (M15) beta-glucuronidase
   3-Hydroxy N-Desethylamiodarone Glucuronide (3-Hydroxy_MDEA_Glc) (M15) + H2O → 3-Hydroxy N-Desethylamiodarone (3-Hydroxy_MDEA) (M8) + D-glucuronate  (cytosol)
   Genes: 868147.3.2400_56.peg or 868147.3.2401_56.peg

12. 3-Hydroxymorphinan O-Glucuronide beta-glucuronidase
   3-Hydroxymorphinan O-Glucuronide + H2O → 3-Hydroxymorphinan + D-glucuronate  (cytosol)
   Genes: 868147.3.2400_56.peg or 868147.3.2401_56.peg

13. 4-Dehydroxytempol 1-O-Glucuronide beta-glucuronidase
   4-Dehydroxytempol 1-O-Glucuronide + H2O → 4-Dehydroxytempol + D-glucuronate + H+  (cytosol)
   Genes: 868147.3.2400_56.peg or 868147.3.2401_56.peg

14. 4-OH-midazolam-glucuronide beta-glucuronidase
   4-OH-midazolam-glucuronide + H2O → 4-OH-midazolam + D-glucuronate  (cytosol)
   Genes: 868147.3.2400_56.peg or 868147.3.2401_56.peg

15. 4-Hydroxydiclofenac Glucuronide beta-glucuronidase
   4-Hydroxydiclofenac Glucuronide + H2O → 4-Hydroxydiclofenac + D-glucuronate + H+  (cytosol)
   Genes: 868147.3.2400_56.peg or 868147.3.2401_56.peg

16. 4-Hydroxybenzyl Ketoprofen Glucuronide beta-glucuronidase
   4-Hydroxybenzyl Ketoprofen Glucuronide + H2O → 4-Hydroxybenzyl Ketoprofen + D-glucuronate + H+  (cytosol)
   Genes: 868147.3.2400_56.peg or 868147.3.2401_56.peg

17. 4-Hydroxy Levamisole Glucuronide beta-glucuronidase
   4-Hydroxy Levamisole Glucuronide + H2O → 4-Hydroxy Levamisole (M1) + D-glucuronate  (cytosol)
   Genes: 868147.3.2400_56.peg or 868147.3.2401_56.peg

18. 4-Hydroxymethamphetamine Glucuronide beta-glucuronidase
   4-Hydroxymethamphetamine Glucuronide + H2O → 4-Hydroxymethamphetamine + D-glucuronate + H+  (cytosol)
   Genes: 868147.3.2400_56.peg or 868147.3.2401_56.peg

19. 4-Hydroxypropranolol Glucuronide beta-glucuronidase
   4-Hydroxypropranolol Glucuronide + H2O → 4-Hydroxypropanolol + D-glucuronate  (cytosol)
   Genes: 868147.3.2400_56.peg or 868147.3.2401_56.peg

20. 4-Hydroxy Triazolam Glucuronide beta-glucuronidase
   4-Hydroxy Triazolam Glucuronide + H2O → 4-Hydroxytriazolam + D-glucuronate  (cytosol)
   Genes: 868147.3.2400_56.peg or 868147.3.2401_56.peg

21. 4-Hydroxyvoriconazole Glucuronide beta-glucuronidase
   4-Hydroxyvoriconazole Glucuronide + H2O → 4-Hydroxyvoriconazole + D-glucuronate + H+  (cytosol)
   Genes: 868147.3.2400_56.peg or 868147.3.2401_56.peg

22. 5-hydroxy-fluvastatin-glucuronide beta-glucuronidase
   5-hydroxy-fluvastatin-glucuronide + H2O → 5-hydroxy-fluvastatin + D-glucuronate  (cytosol)
   Genes: 868147.3.2400_56.peg or 868147.3.2401_56.peg

23. 5-Hydroxy-Sulfapyridine-O-Glucuronide beta-glucuronidase
   5-Hydroxy-Sulfapyridine-O-Glucuronide + H2O → 5-Hydroxy-Sulfapyridine + D-glucuronate + H+  (cytosol)
   Genes: 868147.3.2400_56.peg or 868147.3.2401_56.peg

24. 6-beta-OH-gliclazide-glucuronide beta-glucuronidase
   6-beta-OH-gliclazide-glucuronide + H2O → 6-beta-OH-gliclazide + D-glucuronate  (cytosol)
   Genes: 868147.3.2400_56.peg or 868147.3.2401_56.peg

25. 6-hydroxy-fluvastatin-glucuronide beta-glucuronidase
   6-hydroxy-fluvastatin-glucuronide + H2O → 6-hydroxy-fluvastatin + D-glucuronate  (cytosol)
   Genes: 868147.3.2400_56.peg or 868147.3.2401_56.peg

26. 7-beta-OH-gliclazide beta-glucuronidase
   7-beta-OH-gliclazide-glucuronide + H2O → 7-beta-OH-gliclazide + D-glucuronate  (cytosol)
   Genes: 868147.3.2400_56.peg or 868147.3.2401_56.peg

27. 7-hydroxy-Efavirenz Glucuronide beta-glucuronidase
   7-hydroxy-Efavirenz Glucuronide + H2O → 7-hydroxy-Efavirenz + D-glucuronate + H+  (cytosol)
   Genes: 868147.3.2400_56.peg or 868147.3.2401_56.peg

28. 8 14-Dihydroxyefavirenz Glucuronide beta-glucuronidase
   8,14-Dihydroxyefavirenz Glucuronide + H2O → 8,14-Dihydroxyefavirenz + D-glucuronate + H+  (cytosol)
   Genes: 868147.3.2400_56.peg or 868147.3.2401_56.peg

29. 8-hydroxy-Efavirenz Glucuronide beta-glucuronidase
   8-hydroxy-Efavirenz Glucuronide + H2O → 8-hydroxy-Efavirenz + D-glucuronate + H+  (cytosol)
   Genes: 868147.3.2400_56.peg or 868147.3.2401_56.peg

30. 5-aminosalicylic acid acetylation
   5-Aminosalicylic Acid (Mesalamine) + Acetyl-CoA → N-Acetyl-5-Aminosalicylic Acid + CoA  (cytosol)
   Genes: 868147.3.2152_48.peg

31. Acetaminophen glucuronide beta-glucuronidase
   Acetaminophen glucuronide + H2O → acetaminophen/ paracetamol + D-glucuronate  (cytosol)
   Genes: 868147.3.2400_56.peg or 868147.3.2401_56.peg

32. Acetaminophen Glucuronide beta-glucuronidase
   Acetaminophen Glucuronide + H2O → acetaminophen/ paracetamol + D-glucuronate  (cytosol)
   Genes: 868147.3.2400_56.peg or 868147.3.2401_56.peg

33. Acetyl 4-Aminobenzoylglycine Glucuronide beta-glucuronidase
   Acetyl 4-Aminobenzoylglycine Glucuronide + H2O → Acetyl 4-Aminobenzoylglycine + D-glucuronate  (cytosol)
   Genes: 868147.3.2400_56.peg or 868147.3.2401_56.peg

34. Glycerone Phosphate Phosphohydrolase (Fostamatinib), periplasmatic
   O2 [periplasm] + R788 (Fostamatinib) [periplasm] → CO2 [periplasm] + H+ [cytosol] + phosphate [cytosol] + R406 [periplasm]

35. 4-Hydroxyalprazolam Glucuronide beta-glucuronidase
   4-Hydroxyalprazolam Glucuronide + H2O → 4-Hydroxyalprazolam + D-glucuronate  (cytosol)
   Genes: 868147.3.2400_56.peg or 868147.3.2401_56.peg

36. Alpha-Hydroxyalprazolam Glucuronide beta-glucuronidase
   Alpha-Hydroxyalprazolam Glucuronide + H2O → Alpha-Hydroxyalprazolam + D-glucuronate  (cytosol)
   Genes: 868147.3.2400_56.peg or 868147.3.2401_56.peg

37. Desmethylalfentanil Glucuronide (AM14 Glucuronide) beta-glucuronidase
   Desmethylalfentanil Glucuronide (AM14 Glucuronide) + H2O → Desmethylalfentanil (AM14) + D-glucuronate + H+  (cytosol)
   Genes: 868147.3.2400_56.peg or 868147.3.2401_56.peg

38. AM1c-glucuronide (cyclosporine) beta-glucuronidase
   AM1c-glucuronide (cyclosporine) + H2O → AM1c (cyclosporine) + D-glucuronate  (cytosol)
   Genes: 868147.3.2400_56.peg or 868147.3.2401_56.peg

39. N-(4-Hydroxyphenyl)Propanamide Glucuronide (AM5 Glucuronide) beta-glucuronidase
   N-(4-Hydroxyphenyl)Propanamide Glucuronide (AM5 Glucuronide) + H2O → N-(4-Hydroxyphenyl)Propanamide (AM5) + D-glucuronate + H+  (cytosol)
   Genes: 868147.3.2400_56.peg or 868147.3.2401_56.peg

40. Desmethylnoralfentanil Glucuronide (AM6 Glucuronide) beta-glucuronidase
   Desmethylnoralfentanil Glucuronide (AM6 Glucuronide) + H2O → Desmethylnoralfentanil (AM6) + D-glucuronate + H+  (cytosol)
   Genes: 868147.3.2400_56.peg or 868147.3.2401_56.peg

41. Carboxylamiodarone Glucuronide (M19) beta-glucuronidase
   Carboxylamiodarone Glucuronide (M19) + H2O → Carboxylamiodarone (M12) + D-glucuronate + H+  (cytosol)
   Genes: 868147.3.2400_56.peg or 868147.3.2401_56.peg

42. Amiodarone Glucuronide (M16) beta-glucuronidase
   Amiodarone Glucuronide (M16) + H2O → Amiodarone + D-glucuronate + H+  (cytosol)
   Genes: 868147.3.2400_56.peg or 868147.3.2401_56.peg

43. Amantadine M6 Glucuronide beta-glucuronidase
   Amantadine M6 Glucuronide + H2O → Oxidation Product Of M3 M6 + D-glucuronate  (cytosol)
   Genes: 868147.3.2400_56.peg or 868147.3.2401_56.peg

44. 4-Aminobenzoylglycine Glucuronide beta-glucuronidase
   4-Aminobenzoylglycine Glucuronide + H2O → 4-Aminobenzoylglycine + D-glucuronate  (cytosol)
   Genes: 868147.3.2400_56.peg or 868147.3.2401_56.peg

45. atorvastatin-acyl-glucuronide / G2 beta-glucuronidase
   atorvastatin-acyl-glucuronide / G2 → atorvastatin-lactone + D-glucuronate  (cytosol)
   Genes: 868147.3.2400_56.peg or 868147.3.2401_56.peg

46. atorvastatin-ether-glucuronide -G1 beta-glucuronidase
   atorvastatin-ether-glucuronide -G1 + 2 H2O → atorvastatin-acid + 2 D-glucuronate  (cytosol)
   Genes: 868147.3.2400_56.peg or 868147.3.2401_56.peg

47. atorvastatin-lactone-ether-glucuronide / G3 beta-glucuronidase
   atorvastatin-lactone-ether-glucuronide / G3 + H2O → atorvastatin-lactone + D-glucuronate  (cytosol)
   Genes: 868147.3.2400_56.peg or 868147.3.2401_56.peg

48. Bis-(P-Hydroxy-Phenyl)-Pyridyl-2-Methane Glucuronide beta-glucuronidase
   Bis-(P-Hydroxy-Phenyl)-Pyridyl-2-Methane Glucuronide + H2O → (Bis-(P-Hydroxyphenyl)-Pyridyl-2-Methane + D-glucuronate + H+  (cytosol)
   Genes: 868147.3.2400_56.peg or 868147.3.2401_56.peg

49. BILR M10 beta-glucuronidase
   BILR M10 + H2O → BILR 355 + D-glucuronate + H+  (cytosol)
   Genes: 868147.3.2400_56.peg or 868147.3.2401_56.peg

50. BILR M12 beta-glucuronidase
   BILR M12 + H2O → BILR M7 + D-glucuronate + H+  (cytosol)
   Genes: 868147.3.2400_56.peg or 868147.3.2401_56.peg

51. BILR M15 beta-glucuronidase
   BILR M15 + H2O → BILR M14 + D-glucuronate + H+  (cytosol)
   Genes: 868147.3.2400_56.peg or 868147.3.2401_56.peg

52. BILR M16 beta-glucuronidase
   BILR M16 + H2O → BILR 355 + D-glucuronate + H+  (cytosol)
   Genes: 868147.3.2400_56.peg or 868147.3.2401_56.peg

53. Bosentan Glucuronide beta-glucuronidase
   Bosentan Glucuronide + H2O → Bosentan + D-glucuronate + H+  (cytosol)
   Genes: 868147.3.2400_56.peg or 868147.3.2401_56.peg

54. Benzoic Acid Glucuronide beta-glucuronidase
   Benzoic Acid Glucuronide + H2O → benzoate + D-glucuronate + H+  (cytosol)
   Genes: 868147.3.2400_56.peg or 868147.3.2401_56.peg

55. Chloramphenicol Microbiota nitroreduction, periplasmatic
   Chloramphenicol [periplasm] + H+ [cytosol] + NADPH [cytosol] ⇌ H2O [cytosol] + NADP+ [cytosol] + Nitrosochloramphenicol [periplasm]

56. S-carboxy ibuprofen beta-glucuronidase
   S-carboxy ibuprofen glucuronide + H2O → S-carboxy ibuprofen + D-glucuronate + H+  (cytosol)
   Genes: 868147.3.2400_56.peg or 868147.3.2401_56.peg

57. Carbamazepine Glucuronide beta-glucuronidase
   Carbamazepine Glucuronide + H2O → Carbamazepine + D-glucuronate  (cytosol)
   Genes: 868147.3.2400_56.peg or 868147.3.2401_56.peg

58. Cytochrome Cbb3 oxidase (Ubiquinol), periplasmatic
   4 H+ [cytosol] + 0.5 O2 [cytosol] + Ubiquinol-8 [cytosol] → H2O [cytosol] + 4 H+ [periplasm] + Ubiquinone-8 [cytosol]

59. CD6168 Glucuronide beta-glucuronidase
   CD6168 Glucuronide + H2O → CD6168 + D-glucuronate + 2 H+  (cytosol)
   Genes: 868147.3.2400_56.peg or 868147.3.2401_56.peg

60. Chloramphenicol 3-Glucuronide beta-glucuronidase
   Chloramphenicol 3-Glucuronide + H2O → Chloramphenicol + D-glucuronate  (cytosol)
   Genes: 868147.3.2400_56.peg or 868147.3.2401_56.peg

61. Carboxycelecoxib Glucuronide beta-glucuronidase
   Carboxycelecoxib Glucuronide + H2O → Carboxycelecoxib + D-glucuronate + H+  (cytosol)
   Genes: 868147.3.2400_56.peg or 868147.3.2401_56.peg

62. Celecoxib Glucuronide beta-glucuronidase
   Celecoxib Glucuronide + H2O → Celecoxib + D-glucuronate  (cytosol)
   Genes: 868147.3.2400_56.peg or 868147.3.2401_56.peg

63. Clopidogrel Acyl-Beta-D-Glucuronide beta-glucuronidase
   Clopidogrel Acyl-Beta-D-Glucuronide + H2O → Clopidogrel Carboxylic Acid + D-glucuronate  (cytosol)
   Genes: 868147.3.2400_56.peg or 868147.3.2401_56.peg

64. cerivastatin-M1-glucuronide beta-glucuronidase
   cerivastatin-M1-glucuronide + H2O → cerivastatin-M1 + D-glucuronate  (cytosol)
   Genes: 868147.3.2400_56.peg or 868147.3.2401_56.peg

65. cerivastatin-M23-glucuronide beta-glucuronidase
   cerivastatin-M23-glucuronide + H2O → cerivastatin-M23 + D-glucuronate  (cytosol)
   Genes: 868147.3.2400_56.peg or 868147.3.2401_56.peg

66. Clonazepam Microbiota nitroreduction, periplasmatic
   Clonazepam [periplasm] + 3 H+ [cytosol] + 3 NADPH [cytosol] ⇌ 7-Aminoclonazepam [periplasm] + 2 H2O [cytosol] + 3 NADP+ [cytosol]

67. Deaminated Amiodarone Glucuronide (M14) beta-glucuronidase
   Deaminated Amiodarone Glucuronide (M14) + H2O → Deaminated Amiodarone (M5) + D-glucuronate  (cytosol)
   Genes: 868147.3.2400_56.peg or 868147.3.2401_56.peg

68. Diclofenac Acyl Glucuronide beta-glucuronidase
   Diclofenac Acyl Glucuronide + H2O → Diclofenac + D-glucuronate + H+  (cytosol)
   Genes: 868147.3.2400_56.peg or 868147.3.2401_56.peg

69. Di-N-Desethylamiodarone Glucuronide Conjugate (DDEA_Glc) beta-glucuronidase
   Di-N-Desethylamiodarone Glucuronide Conjugate (DDEA_Glc) + H2O → Di-N-Desethylamiodarone (DDEA) + D-glucuronate  (cytosol)
   Genes: 868147.3.2400_56.peg or 868147.3.2401_56.peg

70. Desmethylastemozole Glucuronide beta-glucuronidase
   Desmethylastemozole Glucuronide + H2O → Desmethylastemizole + D-glucuronate  (cytosol)
   Genes: 868147.3.2400_56.peg or 868147.3.2401_56.peg

71. Digoxin 16-Glucuronide beta-glucuronidase
   Digoxin 16-Glucuronide + H2O → Digoxin + D-glucuronate + H+  (cytosol)
   Genes: 868147.3.2400_56.peg or 868147.3.2401_56.peg

72. Deleobuvir Glucuronide beta-glucuronidase
   Deleobuvir Glucuronide + H2O → Deleobuvir + D-glucuronate + 2 H+  (cytosol)
   Genes: 868147.3.2400_56.peg or 868147.3.2401_56.peg

73. Donepezil Metabolite M11 beta-glucuronidase
   Donepezil Metabolite M11 + H2O → 6-O-Desmethyldonepezil + D-glucuronate  (cytosol)
   Genes: 868147.3.2400_56.peg or 868147.3.2401_56.peg

74. Donepezil Metabolite M12 beta-glucuronidase
   Donepezil Metabolite M12 + H2O → 5-O-Desmethyl Donepezil + D-glucuronate  (cytosol)
   Genes: 868147.3.2400_56.peg or 868147.3.2401_56.peg

75. Donepezil Metabolite M13 beta-glucuronidase
   Donepezil Metabolite M13 + H2O → Donepezil Metabolite M9 + D-glucuronate  (cytosol)
   Genes: 868147.3.2400_56.peg or 868147.3.2401_56.peg

76. Donepezil Metabolite M14 beta-glucuronidase
   Donepezil Metabolite M14 + H2O → Donepezil Metabolite M9 + D-glucuronate  (cytosol)
   Genes: 868147.3.2400_56.peg or 868147.3.2401_56.peg

77. Etravarine Dihydroxylated Glucuronide beta-glucuronidase
   Etravarine Dihydroxylated Glucuronide + H2O → Etravarine Dihydroxylated (M4, M5, M6) + D-glucuronate + H+  (cytosol)
   Genes: 868147.3.2400_56.peg or 868147.3.2401_56.peg

78. Dihydroxyvoriconazole Glucuronide beta-glucuronidase
   Dihydroxyvoriconazole Glucuronide + H2O → Dihydroxyvoriconazole + D-glucuronate + H+  (cytosol)
   Genes: 868147.3.2400_56.peg or 868147.3.2401_56.peg

79. Dextrorphan O-Glucuronide beta-glucuronidase
   Dextrorphan O-Glucuronide + H2O → Dextrorphan + D-glucuronate + H+  (cytosol)
   Genes: 868147.3.2400_56.peg or 868147.3.2401_56.peg

80. Efavirenz Glucuronide beta-glucuronidase
   Efavirenz Glucuronide + H2O → Efavirenz + D-glucuronate + H+  (cytosol)
   Genes: 868147.3.2400_56.peg or 868147.3.2401_56.peg

81. Eltrombopag Glucuronide (M2) beta-glucuronidase
   Eltrombopag Glucuronide (M2) + H2O → Eltrombopag + D-glucuronate + H+  (cytosol)
   Genes: 868147.3.2400_56.peg or 868147.3.2401_56.peg

82. Eltrombopag M4 (Glucuronide Conjugate) beta-glucuronidase
   Eltrombopag M4 (Glucuronide Conjugate) + H2O → D-glucuronate + H+ + Sb_Y (Intermediate Of M4)  (cytosol)
   Genes: 868147.3.2400_56.peg or 868147.3.2401_56.peg

83. Estradiol-17-glucuronide beta-glucuronidase
   17beta-estradiol 3-glucosiduronic acid + H2O → Estradiol c + D-glucuronate + H+  (cytosol)
   Genes: 868147.3.2400_56.peg or 868147.3.2401_56.peg

84. Estriol-16-glucuronide beta-glucuronidase
   16-Glucuronide-estriol + H2O → Estriol c + D-glucuronate + H+  (cytosol)
   Genes: 868147.3.2400_56.peg or 868147.3.2401_56.peg

85. Estrone-3-glucuronide beta-glucuronidase
   estrone 3-glucosiduronic acid + H2O → Estrone cytosol + D-glucuronate + H+  (cytosol)
   Genes: 868147.3.2400_56.peg or 868147.3.2401_56.peg

86. Ezetimibe Glucuronide beta-glucuronidase
   Ezetimibe Glucuronide + H2O → Ezetimibe + D-glucuronate  (cytosol)
   Genes: 868147.3.2400_56.peg or 868147.3.2401_56.peg

87. Cytosine Deaminase (5-Fluorocytosine)
   5-Fluorocytosine + H2O + H+ → 5-Fluorouracil + Ammonium  (cytosol)
   Genes: 868147.3.514.peg

88. Cytosine Deaminase (5-Fluorocytosine), periplasmatic
   5-Fluorocytosine + H2O + H+ → 5-Fluorouracil + Ammonium  (periplasm)

89. fluvstatin-glucuronide beta-glucuronidase
   fluvstatin-glucuronide + H2O → fluvastatin + D-glucuronate  (cytosol)
   Genes: 868147.3.2400_56.peg or 868147.3.2401_56.peg

90. des-isopropyl-dihydro-fluvastatin-tetranor-glucuronide beta-glucuronidase
   des-isopropyl-dihydro-fluvastatin-tetranor-glucuronide + H2O → des-isopropyl-dihydro-fluvastatin-tetranor + D-glucuronate  (cytosol)
   Genes: 868147.3.2400_56.peg or 868147.3.2401_56.peg

91. Galantamine Glucuronide beta-glucuronidase
   Galantamine Glucuronide + H2O → D-glucuronate + Galantamine  (cytosol)
   Genes: 868147.3.2400_56.peg or 868147.3.2401_56.peg

92. Gemfibrozil 1-O-Beta-Glucuronide beta-glucuronidase
   Gemfibrozil 1-O-Beta-Glucuronide + H2O → D-glucuronate + Gemfibrozil + H+  (cytosol)
   Genes: 868147.3.2400_56.peg or 868147.3.2401_56.peg

93. M3 Glucuronide beta-glucuronidase
   M3 Glucuronide + H2O → D-glucuronate + Gemfibrozil M3 (Benzoic Acid Metabolite) + H+  (cytosol)
   Genes: 868147.3.2400_56.peg or 868147.3.2401_56.peg

94. M2 Glucuronide beta-glucuronidase
   M2 Glucuronide + H2O → D-glucuronate + Gemfibrozil M2 (Benzyl Alcohol Metabolite) + H+  (cytosol)
   Genes: 868147.3.2400_56.peg or 868147.3.2401_56.peg

95. M1 Glucuronide beta-glucuronidase
   M1 Glucuronide + H2O → D-glucuronate + Gemfibrozil M1 (4-Ring Hydroxylated Metabolite) + H+  (cytosol)
   Genes: 868147.3.2400_56.peg or 868147.3.2401_56.peg

96. glucuronide-thiomethyl-acetaminophen conjugate beta-glucuronidase
   glucuronide-thiomethyl-acetaminophen conjugate + H2O → D-glucuronate + thiomethyl-conjugate-acetaminophen  (cytosol)
   Genes: 868147.3.2400_56.peg or 868147.3.2401_56.peg

97. H+/K+ Gastric/Non-Gastric P-ATPase And ABC ATPase, periplasmatic, EC 3.6.3.10, 3.6.3.12
   ATP [cytosol] + H2O [cytosol] + potassium [periplasm] → ADP [cytosol] + H+ [periplasm] + potassium [cytosol] + phosphate [cytosol]

98. Hesperetin 3 7-Diglucuronide beta-glucuronidase
   H2O + Hesperetin 3,7-Diglucuronide → D-glucuronate + Hesperetin 7-O-Glucuronide (Aglycone Of Hesperidin)  (cytosol)
   Genes: 868147.3.2400_56.peg or 868147.3.2401_56.peg

99. Hesperetin 7-O-Glucuronide (Aglycone Of Hesperidin) beta-glucuronidase
   H2O + Hesperetin 7-O-Glucuronide (Aglycone Of Hesperidin) → D-glucuronate + Hesperetin  (cytosol)
   Genes: 868147.3.2400_56.peg or 868147.3.2401_56.peg

100. Hesperetin 3 7-Diglucuronide beta-glucuronidase
   H2O + Hesperetin 3,7-Diglucuronide → D-glucuronate + Hesperetin 3-O-Glucuronide (Aglycone Of Hesperidin)  (cytosol)
   Genes: 868147.3.2400_56.peg or 868147.3.2401_56.peg

101. Hesperetin 3-O-Glucuronide (Aglycone Of Hesperidin) beta-glucuronidase
   H2O + Hesperetin 3-O-Glucuronide (Aglycone Of Hesperidin) → D-glucuronate + Hesperetin  (cytosol)
   Genes: 868147.3.2400_56.peg or 868147.3.2401_56.peg

102. Hesperetin 3-O-Glucuronide 7-Sulfate beta-glucuronidase
   H2O + Hesperetin 3-O-Glucuronide 7-Sulfate → D-glucuronate + H+ + Hesperetin 7-O-Sulfate  (cytosol)
   Genes: 868147.3.2400_56.peg or 868147.3.2401_56.peg

103. Hesperetin 7-O-Glucuronide 3-Sulfate beta-glucuronidase
   H2O + Hesperetin 7-O-Glucuronide 3-Sulfate → D-glucuronate + H+ + Hesperetin 3-O-Sulfate  (cytosol)
   Genes: 868147.3.2400_56.peg or 868147.3.2401_56.peg

104. ibuprofen acyl glucuronide beta-glucuronidase
   H2O + ibuprofen acyl glucuronide → D-glucuronate + H+ + ibuprofen-S  (cytosol)
   Genes: 868147.3.2400_56.peg or 868147.3.2401_56.peg

105. Indomethacin Glucuronide beta-glucuronidase
   H2O + Indomethacin Glucuronide → D-glucuronate + H+ + Indomethacin  (cytosol)
   Genes: 868147.3.2400_56.peg or 868147.3.2401_56.peg

106. Indanyl Glucuronide M1 beta-glucuronidase
   H2O + Indanyl Glucuronide M1 → D-glucuronate + H+ + Indinavir  (cytosol)
   Genes: 868147.3.2400_56.peg or 868147.3.2401_56.peg

107. 5-aminosalicylic acid acetylation
   Acetyl-CoA + Isoniazid ⇌ N-Acetylisoniazid + CoA  (cytosol)
   Genes: 868147.3.2152_48.peg

108. Isosorbide 5-Mononitrate 2-Beta-D-Glucuronide beta-glucuronidase
   H2O + Isosorbide 5-Mononitrate 2-Beta-D-Glucuronide → D-glucuronate + Isosorbide 5-Mononitrate  (cytosol)
   Genes: 868147.3.2400_56.peg or 868147.3.2401_56.peg

109. Ketoprofen Glucuronide beta-glucuronidase
   H2O + Ketoprofen Glucuronide → D-glucuronate + H+ + Ketoprofen (2-(3-Benzoylphenyl)Propionic Acid)  (cytosol)
   Genes: 868147.3.2400_56.peg or 868147.3.2401_56.peg

110. Losartan-N1-glucuronide beta-glucuronidase
   H2O + Losartan-N1-glucuronide → D-glucuronate + H+ + Losartan  (cytosol)
   Genes: 868147.3.2400_56.peg or 868147.3.2401_56.peg

111. Losartan-M4 (glucuronide derivative) beta-glucuronidase
   H2O + Losartan-M4 (glucuronide derivative) → D-glucuronate + H+ + Losartan-E3174/ losartan-M6  (cytosol)
   Genes: 868147.3.2400_56.peg or 868147.3.2401_56.peg

112. Losartan-N2-glucuronide / Losartan-M7 beta-glucuronidase
   H2O + Losartan-N2-glucuronide / Losartan-M7 → D-glucuronate + H+ + Losartan  (cytosol)
   Genes: 868147.3.2400_56.peg or 868147.3.2401_56.peg

113. Midazolam-glucuronide beta-glucuronidase
   H2O + Midazolam-Glucuronide → D-glucuronate + H+ + Midazolam  (cytosol)
   Genes: 868147.3.2400_56.peg or 868147.3.2401_56.peg

114. Midazolam Glucuronide beta-glucuronidase
   H2O + Midazolam Glucuronide → D-glucuronate + Midazolam  (cytosol)
   Genes: 868147.3.2400_56.peg or 868147.3.2401_56.peg

115. Misonidazole Glucuronide beta-glucuronidase
   H2O + Misonidazole Glucuronide → D-glucuronate + Misonidazole  (cytosol)
   Genes: 868147.3.2400_56.peg or 868147.3.2401_56.peg

116. Morphine 3-Glucuronide beta-glucuronidase
   H2O + Morphine 3-Glucuronide → D-glucuronate + H+ + Morphine  (cytosol)
   Genes: 868147.3.2400_56.peg or 868147.3.2401_56.peg

117. Morphine 6-Glucuronide beta-glucuronidase
   H2O + Morphine 6-Glucuronide → D-glucuronate + H+ + Morphine  (cytosol)
   Genes: 868147.3.2400_56.peg or 868147.3.2401_56.peg

118. Metronidazole Beta-D-Glucuronide beta-glucuronidase
   H2O + Metronidazole Beta-D-Glucuronide → D-glucuronate + Metronidazole  (cytosol)
   Genes: 868147.3.2400_56.peg or 868147.3.2401_56.peg

119. Nisoldipine (M5) Glucuronide beta-glucuronidase
   H2O + Nisoldipine (M5) Glucuronide → D-glucuronate + H+ + Nisoldipine (M5)  (cytosol)
   Genes: 868147.3.2400_56.peg or 868147.3.2401_56.peg

120. Norverapamil Glucuronide beta-glucuronidase
   H2O + H+ + Norverapamil Glucuronide → D-glucuronate + Norverapamil  (cytosol)
   Genes: 868147.3.2400_56.peg or 868147.3.2401_56.peg

121. beta-glucuronidase reaction product export Norverapamil, periplasmatic
   Norverapamil [cytosol] → Norverapamil [periplasm]

122. Nitrazepam Microbiota nitroreduction, periplasmatic
   3 H+ [periplasm] + 3 NADPH [cytosol] + Nitrazepam, Benzalin, Neozepam [periplasm] ⇌ 7-Amino Nitrozepam [periplasm] + 2 H2O [periplasm] + 3 NADP+ [cytosol]

123. N-Hydroxylated Phenacetin Glucuronide beta-glucuronidase
   N-Hydroxylated Phenacetin Glucuronide + H2O → N-Hydroxylated Phenacetin + D-glucuronate  (cytosol)
   Genes: 868147.3.2400_56.peg or 868147.3.2401_56.peg

124. O-Desmethylepigalantamine Glucuronide beta-glucuronidase
   H2O + O-Desmethylepigalantamine Glucuronide → D-glucuronate + O-Desmethylepigalantamine  (cytosol)
   Genes: 868147.3.2400_56.peg or 868147.3.2401_56.peg

125. O-Desmethylgalantamine Glucuronide beta-glucuronidase
   H2O + O-Desmethylgalantamine Glucuronide → D-glucuronate + O-Desmethylgalantamine  (cytosol)
   Genes: 868147.3.2400_56.peg or 868147.3.2401_56.peg

126. Etravarine Monohydroxylated Glucuronide (M7) beta-glucuronidase
   H2O + Etravarine Monohydroxylated Glucuronide (M7) → D-glucuronate + H+ + Etravarine Monohydroxylated (M1, M2, M3)  (cytosol)
   Genes: 868147.3.2400_56.peg or 868147.3.2401_56.peg

127. Phenobarbital O-Glucuronide beta-glucuronidase
   H2O + Phenobarbital O-Glucuronide → D-glucuronate + P-Hydroxyphenobarbital  (cytosol)
   Genes: 868147.3.2400_56.peg or 868147.3.2401_56.peg

128. 3-(3-Hydroxyphenyl)Propionate Glucuronide beta-glucuronidase
   H2O + 3-(3-Hydroxyphenyl)Propionate Glucuronide → D-glucuronate + p-hydroxyphenylpropionic acid  (cytosol)
   Genes: 868147.3.2400_56.peg or 868147.3.2401_56.peg

129. Phenacetin Glucuronide beta-glucuronidase
   H2O + Phenacetin Glucuronide → N-Hydroxylated Phenacetin + D-glucuronate  (cytosol)
   Genes: 868147.3.2400_56.peg or 868147.3.2401_56.peg

130. Probenecid Acyl Beta-D-Glucuronide beta-glucuronidase
   H2O + Probenecid Acyl Beta-D-Glucuronide → D-glucuronate + H+ + Probenecid  (cytosol)
   Genes: 868147.3.2400_56.peg or 868147.3.2401_56.peg

131. Prontosil Glucuronide beta-glucuronidase
   H2O + Prontosil Glucuronide → D-glucuronate + Prontosil  (cytosol)
   Genes: 868147.3.2400_56.peg or 868147.3.2401_56.peg

132. Propranolol Glucuronide beta-glucuronidase
   H2O + Propranolol Glucuronide → D-glucuronate + Propranolol  (cytosol)
   Genes: 868147.3.2400_56.peg or 868147.3.2401_56.peg

133. Paroxetine Mii Glucuronide beta-glucuronidase
   H2O + Paroxetine Mii Glucuronide → D-glucuronate + H+ + Paroxetine Mii  (cytosol)
   Genes: 868147.3.2400_56.peg or 868147.3.2401_56.peg

134. Paroxetine Mi Glucuronide beta-glucuronidase
   H2O + Paroxetine Mi Glucuronide → D-glucuronate + H+ + Paroxetine Mi  (cytosol)
   Genes: 868147.3.2400_56.peg or 868147.3.2401_56.peg

135. pitavastatin-glucuronide beta-glucuronidase
   2 H2O + pitavastatin-glucuronide → 2 D-glucuronate + 2 H+ + pitavastatin  (cytosol)
   Genes: 868147.3.2400_56.peg or 868147.3.2401_56.peg

136. pravastatin glucuronide beta-glucuronidase
   H2O + pravastatin glucuronide → D-glucuronate + pravastatin  (cytosol)
   Genes: 868147.3.2400_56.peg or 868147.3.2401_56.peg

137. Lactam N-Glucuronide Of R406 beta-glucuronidase
   H2O + Lactam N-Glucuronide Of R406 → D-glucuronate + H+ + R406  (cytosol)
   Genes: 868147.3.2400_56.peg or 868147.3.2401_56.peg

138. Glucuronide R529 beta-glucuronidase
   H2O + Glucuronide R529 → D-glucuronate + H+ + R529  (cytosol)
   Genes: 868147.3.2400_56.peg or 868147.3.2401_56.peg

139. Regorafenib-glucuronide beta-glucuronidase
   H2O + regorafenib-N-ß-glucuronide → D-glucuronate + H+ + Regorafenib  (cytosol)
   Genes: 868147.3.2400_56.peg or 868147.3.2401_56.peg

140. Repaglinide Acyl-Beta-D-Glucuronide beta-glucuronidase
   H2O + Repaglinide Acyl-Beta-D-Glucuronide → D-glucuronate + H+ + Repaglinide  (cytosol)
   Genes: 868147.3.2400_56.peg or 868147.3.2401_56.peg

141. SKF 104557 Carbamyl Glucuronide beta-glucuronidase
   H2O + SKF 104557 Carbamyl Glucuronide → CO2 + D-glucuronate + H+ + SKF 104557 (N-Despropyl Ropinirole)  (cytosol)
   Genes: 868147.3.2400_56.peg or 868147.3.2401_56.peg

142. SKF 96990 Glucuronide beta-glucuronidase
   H2O + SKF 96990 Glucuronide → D-glucuronate + SKF 96990  (cytosol)
   Genes: 868147.3.2400_56.peg or 868147.3.2401_56.peg

143. SKF 89124 Glucuronide beta-glucuronidase
   H2O + SKF 89124 Glucuronide → D-glucuronate + Hydroxy Ropinirole  (cytosol)
   Genes: 868147.3.2400_56.peg or 868147.3.2401_56.peg

144. rosuvastatin-glucuronide beta-glucuronidase
   2 H2O + rosuvastatin-glucuronide → 2 D-glucuronate + 2 H+ + rosuvastatin  (cytosol)
   Genes: 868147.3.2400_56.peg or 868147.3.2401_56.peg

145. R-6-Hydroxywarfarin Glucuronate beta-glucuronidase
   R-6-Hydroxywarfarin Glucuronate + H2O → R-6-Hydroxywarfarin + D-glucuronate + 2 H+  (cytosol)
   Genes: 868147.3.2400_56.peg or 868147.3.2401_56.peg

146. R-7-Hydroxy Warfarin Glucuronate beta-glucuronidase
   R-7-Hydroxy Warfarin Glucuronate + H2O → R-7-Hydroxywarfarin + D-glucuronate + 2 H+  (cytosol)
   Genes: 868147.3.2400_56.peg or 868147.3.2401_56.peg

147. R-8-Hydroxywarfarin Glucuronate beta-glucuronidase
   R-8-Hydroxywarfarin Glucuronate + H2O → R-8-Hydroxywarfarin + D-glucuronate + 2 H+  (cytosol)
   Genes: 868147.3.2400_56.peg or 868147.3.2401_56.peg

148. SCH 488128 beta-glucuronidase
   H2O + SCH 488128 → Ezetimibe + D-glucuronate  (cytosol)
   Genes: 868147.3.2400_56.peg or 868147.3.2401_56.peg

149. SCH 57871 Glucuronide beta-glucuronidase
   H2O + SCH 57871 Glucuronide → D-glucuronate + SCH 57871  (cytosol)
   Genes: 868147.3.2400_56.peg or 868147.3.2401_56.peg

150. Selenate reductase (2-demethylmenaquinone), periplasmatic
   2-Demethylmenaquinol 8 [cytosol] + selenate [periplasm] → 2-Demethylmenaquinone 8 [cytosol] + H2O [periplasm] + selenite [periplasm]

151. Selenate reductase (Menaquinol), periplasmatic
   Menaquinol 8 [cytosol] + selenate [periplasm] → H2O [periplasm] + Menaquinone 8 [cytosol] + selenite [periplasm]

152. Nw 1689 Acyl Glucuronide beta-glucuronidase
   H2O + Nw 1689 Acyl Glucuronide → D-glucuronate + H+ + Nw 1689 (N-Dealkylated Safinamide)  (cytosol)
   Genes: 868147.3.2400_56.peg or 868147.3.2401_56.peg

153. Sulfathiazole Glucuronide beta-glucuronidase
   H2O + Sulfathiazole Glucuronide → D-glucuronate + Sulfathiazole  (cytosol)
   Genes: 868147.3.2400_56.peg or 868147.3.2401_56.peg

154. simvastatin-acyl-glucuronide beta-glucuronidase
   H2O + simvastatin-acyl-glucuronide → D-glucuronate + H+ + simvastatin dihydroxy acid form  (cytosol)
   Genes: 868147.3.2400_56.peg or 868147.3.2401_56.peg

155. 2-Sulfamoylacetylphenol Glucuronide beta-glucuronidase
   H2O + 2-Sulfamoylacetylphenol Glucuronide → D-glucuronate + H+ + 2-Sulfamoylacetylphenol  (cytosol)
   Genes: 868147.3.2400_56.peg or 868147.3.2401_56.peg

156. SN38 glucuronide beta-glucuronidase
   H2O + SN38 glucuronide → D-glucuronate + H+ + SN-38  (cytosol)
   Genes: 868147.3.2400_56.peg or 868147.3.2401_56.peg

157. Sulfinpyrazone Glucuronide beta-glucuronidase
   H2O + Sulfinpyrazone Glucuronide → D-glucuronate + Sulfinpyrazone  (cytosol)
   Genes: 868147.3.2400_56.peg or 868147.3.2401_56.peg

158. Sulfinpyrazone Sulfone Glucuronide beta-glucuronidase
   H2O + Sulfinpyrazone Sulfone Glucuronide → D-glucuronate + Sulfinpyrazone Sulfone  (cytosol)
   Genes: 868147.3.2400_56.peg or 868147.3.2401_56.peg

159. Sitagliptin M3 (Ether Glucuronide Conjugate Of A Hydroxylated Derivative) beta-glucuronidase
   H2O + Sitagliptin M3 (Ether Glucuronide Conjugate Of A Hydroxylated Derivative) → D-glucuronate + Sitagliptin  (cytosol)
   Genes: 868147.3.2400_56.peg or 868147.3.2401_56.peg

160. Sitagliptin M4 (N-Carbomyl Glucuronide Conjugate) beta-glucuronidase
   H2O + H+ + Sitagliptin M4 (N-Carbomyl Glucuronide Conjugate) → CO2 + D-glucuronate + Sitagliptin  (cytosol)
   Genes: 868147.3.2400_56.peg or 868147.3.2401_56.peg

161. S-4-Hydroxywarfarin Glucuronate beta-glucuronidase
   S-4-Hydroxywarfarin Glucuronate + H2O → S-4-Hydroxywarfarin + D-glucuronate + 2 H+  (cytosol)
   Genes: 868147.3.2400_56.peg or 868147.3.2401_56.peg

162. S-6-Hydroxywarfarin Glucuronate beta-glucuronidase
   S-6-Hydroxywarfarin Glucuronate + H2O → S-6-Hydroxywarfarin + D-glucuronate + 2 H+  (cytosol)
   Genes: 868147.3.2400_56.peg or 868147.3.2401_56.peg

163. N-(2-Methyl-3-Chlorophenyl)-Anthranilic Acid beta-glucuronidase
   H2O + N-(2-Methyl-3-Chlorophenyl)-Anthranilic Acid → D-glucuronate + H+ + Tolfenamic Acid  (cytosol)
   Genes: 868147.3.2400_56.peg or 868147.3.2401_56.peg

164. Troglitazone Glucuronide beta-glucuronidase
   H2O + Troglitazone Glucuronide → D-glucuronate + Troglitazone  (cytosol)
   Genes: 868147.3.2400_56.peg or 868147.3.2401_56.peg

165. NAD(P) transhydrogenase, periplasmatic, EC 1.6.1.1
   2 H+ [periplasm] + NADH [cytosol] + NADP+ [cytosol] → 2 H+ [cytosol] + NAD+ [cytosol] + NADPH [cytosol]

166. N-(2-Hydroxymethyl-3-Chlorophenyl)-Anthranilic Acid beta-glucuronidase
   H2O + N-(2-Hydroxymethyl-3-Chlorophenyl)-Anthranilic Acid → D-glucuronate + H+ + Tolfenamic Acid 2  (cytosol)
   Genes: 868147.3.2400_56.peg or 868147.3.2401_56.peg

167. N-(2-Hydroxymethyl-3-Chloro-4-Hydroxyphenyl)-Anthranilic Acid beta-glucuronidase
   H2O + N-(2-Hydroxymethyl-3-Chloro-4-Hydroxyphenyl)-Anthranilic Acid → D-glucuronate + H+ + Tolfenamic Acid 2A  (cytosol)
   Genes: 868147.3.2400_56.peg or 868147.3.2401_56.peg

168. N-(2-Formyl-3-Chlorophenyl) Anthranilic Acid beta-glucuronidase
   H2O + N-(2-Formyl-3-Chlorophenyl) Anthranilic Acid → D-glucuronate + H+ + Tolfenamic Acid 3  (cytosol)
   Genes: 868147.3.2400_56.peg or 868147.3.2401_56.peg

169. Tolfenamic Acid M4A beta-glucuronidase
   H2O + Tolfenamic Acid M4A → D-glucuronate + H+ + Tolfenamic Acid 1A  (cytosol)
   Genes: 868147.3.2400_56.peg or 868147.3.2401_56.peg

170. N-(2-Methyl-3- Chloro-4-Hydroxyphenyl)-Anthranilic Acid beta-glucuronidase
   H2O + N-(2-Methyl-3- Chloro-4-Hydroxyphenyl)-Anthranilic Acid → D-glucuronate + H+ + Tolfenamic Acid 1A  (cytosol)
   Genes: 868147.3.2400_56.peg or 868147.3.2401_56.peg

171. Tolfenamic Acid M5A beta-glucuronidase
   H2O + Tolfenamic Acid M5A → D-glucuronate + Tolfenamic Acid 1B  (cytosol)
   Genes: 868147.3.2400_56.peg or 868147.3.2401_56.peg

172. Tolfenamic Acid M5B beta-glucuronidase
   H2O + Tolfenamic Acid M5B → D-glucuronate + N-(2-Methyl-3-Chloro-5-Hydroxyphenyl)-Anthranilic Acid  (cytosol)
   Genes: 868147.3.2400_56.peg or 868147.3.2401_56.peg

173. N-(2-Methyl-3-Chloro-5-Hydroxyphenyl)-Anthranilic Acid beta-glucuronidase
   H2O + N-(2-Methyl-3-Chloro-5-Hydroxyphenyl)-Anthranilic Acid → D-glucuronate + H+ + Tolfenamic Acid 1B  (cytosol)
   Genes: 868147.3.2400_56.peg or 868147.3.2401_56.peg

174. N-(2-Carboxy-3-Chlorophenyl)-Anthranilic Acid beta-glucuronidase
   H2O + N-(2-Carboxy-3-Chlorophenyl)-Anthranilic Acid → D-glucuronate + H+ + Tolfenamic Acid 4  (cytosol)
   Genes: 868147.3.2400_56.peg or 868147.3.2401_56.peg

175. N-(2-Methyl-3-Chloro-4-Metoxyphenyl)-Anthranilic Acid beta-glucuronidase
   H2O + N-(2-Methyl-3-Chloro-4-Metoxyphenyl)-Anthranilic Acid → D-glucuronate + H+ + Tolfenamic Acid 1X  (cytosol)
   Genes: 868147.3.2400_56.peg or 868147.3.2401_56.peg

176. Telmisartan Glucuronide beta-glucuronidase
   H2O + Telmisartan Glucuronide → D-glucuronate + H+ + Telmisartan  (cytosol)
   Genes: 868147.3.2400_56.peg or 868147.3.2401_56.peg

177. Tolcapone N-Acetyl Amino Glucuronide beta-glucuronidase
   H2O + Tolcapone N-Acetyl Amino Glucuronide → D-glucuronate + Tolcapone N-Acetyl Amino Metabolite  (cytosol)
   Genes: 868147.3.2400_56.peg or 868147.3.2401_56.peg

178. Tolcapone Amine Glucuronide beta-glucuronidase
   H2O + Tolcapone Amine Glucuronide → D-glucuronate + Tolcapone Amine Derivative  (cytosol)
   Genes: 868147.3.2400_56.peg or 868147.3.2401_56.peg

179. Tolcapone 3-Beta-D-Glucuronide beta-glucuronidase
   H2O + Tolcapone 3-Beta-D-Glucuronide → D-glucuronate + Tolcapone  (cytosol)
   Genes: 868147.3.2400_56.peg or 868147.3.2401_56.peg

180. Tempol 1-O-Glucuronide And 4-O-Glucoside beta-glucuronidase
   H2O + Tempol 1-O-Glucuronide And 4-O-Glucoside → D-glucuronate + H+ + Tempol 4-O-Glucoside  (cytosol)
   Genes: 868147.3.2400_56.peg or 868147.3.2401_56.peg

181. Tempol 4-O-Glucuronide beta-glucuronidase
   H2O + Tempol 4-O-Glucuronide → D-glucuronate + H+ + Tempol Hydroxylamine  (cytosol)
   Genes: 868147.3.2400_56.peg or 868147.3.2401_56.peg

182. thiomethyl-sulphoxide-acetaminophen-glucuronide beta-glucuronidase
   H2O + thiomethyl-sulphoxide-acetaminophen-glucuronide → D-glucuronate + thiomethyl-sulphoxide-conjugate-acetaminophen  (cytosol)
   Genes: 868147.3.2400_56.peg or 868147.3.2401_56.peg

183. Eltrombopag M3 (Glucuronide Conjugate) beta-glucuronidase
   2 S-Adenosyl-L-homocysteine + Eltrombopag M3 (Glucuronide Conjugate) + 4 H+ + 2 NADH → 2 S-Adenosyl-L-methionine + D-glucuronate + 2 NAD+ + Sb-611855 (Intermediate Of M3)  (cytosol)
   Genes: 868147.3.2400_56.peg or 868147.3.2401_56.peg

184. glucuronide-conjugate of 3-methoxy-acetaminophen beta-glucuronidase
   S-Adenosyl-L-methionine + glucuronide-conjugate of 3-methoxy-acetaminophen + H2O → 3-methoxy-acetaminophen + S-Adenosyl-L-homocysteine + D-glucuronate + H+  (cytosol)
   Genes: 868147.3.2400_56.peg or 868147.3.2401_56.peg

Genes: 868147.3.2400_56.peg, 868147.3.2401_56.peg, 868147.3.2152_48.peg, 868147.3.514.peg

Subsystem: Drug metabolism